ROS detoxification in Enterococcus faecium UAA945
Subsystem of AGORA2 Enterococcus faecium UAA945, a genome-scale metabolic model of Enterococcus faecium UAA945, version 2.01. It holds 3 reactions and 3 genes.

- 2 proton + 2 superoxide → Hydrogen peroxide + O2 in the cytosol. Superoxide Dismutase (EC 1.15.1.1), encoded by SSQ_RS15215.
- Hydrogen peroxide + Reduced thioredoxin → 2 Water + Oxidized thioredoxin in the cytosol. hydrogen peroxide reductase (thioredoxin) (EC 1.11.1.7), encoded by SSQ_RS10005.
- 2 Hydrogen peroxide → 2 Water + O2 in the cytosol. Hydrogen-Peroxide:Hydrogen-Peroxide Oxidoreductase Ec:1.11.1.6, encoded by SSQ_RS07725.